Cardiolipin Biosynthesis CL(11:0/a-15:0/17:0/20:0) (SMP0260524)

Organism: Mus musculus
Category: Metabolite Pathway / Metabolic

Summary:
Cardiolipin (CL) is an important component of the inner mitochondrial membrane where it constitutes about 20% of the total lipid composition. It is essential for the optimal function of numerous enzymes that are involved in mitochondrial energy metabolism (Wikipedia). Cardiolipin biosynthesis occurs mainly in the mitochondria, but there also exists an alternative synthesis route for CDP-diacylglycerol that takes place in the endoplasmic reticulum. This second route may supplement this pathway. All membrane-localized enzymes are coloured dark green in the image. First, dihydroxyacetone phosphate (or glycerone phosphate) from glycolysis is used by the cytosolic enzyme glycerol-3-phosphate dehydrogenase [NAD(+)] to synthesize sn-glycerol 3-phosphate. Second, the mitochondrial outer membrane enzyme glycerol-3-phosphate acyltransferase esterifies an acyl-group to the sn-1 position of sn-glycerol 3-phosphate to form 1-acyl-sn-glycerol 3-phosphate (lysophosphatidic acid or LPA). Third, the enzyme 1-acyl-sn-glycerol-3-phosphate acyltransferase converts LPA into phosphatidic acid (PA or 1,2-diacyl-sn-glycerol 3-phosphate) by esterifying an acyl-group to the sn-2 position of the glycerol backbone. PA is then transferred to the inner mitochondrial membrane to continue cardiolipin synthesis. Fourth, magnesium-dependent phosphatidate cytidylyltransferase catalyzes the conversion of PA into CDP-diacylglycerol. Fifth, CDP-diacylglycerol--glycerol-3-phosphate 3-phosphatidyltransferase synthesizes phosphatidylglycerophosphate (PGP). Sixth, phosphatidylglycerophosphatase and protein-tyrosine phosphatase dephosphorylates PGP to form phosphatidylglycerol (PG). Last, cardiolipin synthase catalyzes the synthesis of cardiolipin by transferring a phosphatidyl group from a second CDP-diacylglycerol to PG. It requires a divalent metal cation cofactor.

References:
PMID 3027100, PMID 3755721, PMID 3015943, PMID 1721057, PMID 16682971, PMID 16141072